Tyrosine Biosynthesis (PW327379)

Organism: Salmonella enterica subsp. enterica serovar Typhimurium str. LT2
Category: Metabolic
Propagated by homology from PW000806

Description:
Tyrosine is one of the amino acid used in protein synthesis. The tyrosine biosynthesis pathways is connected with the chorismate biosynthesis pathway. Chorismate biosynthesis produce the chorismate, which can further be converted to prephenate by T-protein. Combined with cofactor, NAD, prephenate has been further converted to 4-Hydroxyphenylpyruvic acid by T-protein with generated NADH and carbon dioxide. Tyrosine aminotransferase catalyzes 4-Hydroxyphenylpyruvic acid to tyrosine, and also converts glutamic acid to oxoglutaric acid. Tyrosine will be further catalyzed into various molecules such as 2-iminoacetate, p-Cresol, 5'Deoxyadenosine and L-Methionine; or it will be exported from cell via the lysine exporter.